Geobacillus_kaustophilus_HTA426_SEED_model (yw595/SEED): Threonine and Homoserine Biosynthesis
Organism: Geobacillus kaustophilus HTA426
4 reactions and 6 genes.

1. L-Homoserine:NAD+ oxidoreductase (rxn01301), EC 1.1.1.3
   NAD + L-Homoserine <=> NADH + H+ + L-Aspartate4-semialdehyde  (cytosol)
   Genes: peg.2975

2. O-Phospho-L-homoserine phospho-lyase (adding water) (rxn01069), EC 4.2.99.2
   H2O + O-Phospho-L-homoserine => Phosphate + H+ + L-Threonine  (cytosol)
   Genes: (peg.2974) or (peg.610)

3. ATP:L-aspartate 4-phosphotransferase (rxn00337), EC 2.7.2.4
   ATP + L-Aspartate + H+ <=> ADP + 4-Phospho-L-aspartate  (cytosol)
   Genes: (peg.125) or (peg.3237)

4. L-Aspartate-4-semialdehyde:NADP+ oxidoreductase (phosphorylating) (rxn01643), EC 1.2.1.11
   NADPH + 4-Phospho-L-aspartate => NADP + Phosphate + L-Aspartate4-semialdehyde  (cytosol)
   Genes: peg.124